One subsystem of Arnold2014_WT_cold_Loopless_Cyclic_Nmin (HAHerrmann/FluxSamplingCol0Fum2), a genome-scale metabolic model of Arabidopsis thaliana: 5 reactions and 16 genes.

1. iCit dehydrogenase, EC 1.1.1.41
   NAD+ + Isocitrate -> NADH + alpha-Ketoglutarate, 2-Oxoglutarate + CO2, carbon dioxide  (mitochondrion)
   Genes: (IDH1 or IDH2 or IDH-III) and (IDH-V or IDH-VI) Closed in the default model.

2. KG dehydrogenase, EC 1.2.4.2
   H+, proton + Lipoamide + alpha-Ketoglutarate, 2-Oxoglutarate -> Succinyldihydrolipoamide + CO2, carbon dioxide  (mitochondrion)
   Genes: 2*(AT5G65750 or AT3G55410) Closed in the default model.

3. DHL succinyltransferase, EC 2.3.1.61
   CoA + Succinyldihydrolipoamide -> Dihydrolipoamide + Succinyl-CoA  (mitochondrion)
   Genes: 3*(AT5G55070 or AT4G26910) Closed in the default model.

4. SCA-CoA ligase, EC 6.2.1.5
   Succinyl-CoA + Orthophosphate + ADP -> CoA + Succinate + ATP  (mitochondrion)
   Genes: (AT5G08300 or AT5G23250) and AT2G20420 Closed in the default model.

5. Fum hydratase, EC 4.2.1.2
   Fumarate + H2O, water -> Malate  (mitochondrion)
   Genes: FUM1 or FUM2

Subsystem: tricarboxylic acid cycle